filtered-Reactions.tbl (DriesClose/Validation-PaRMMoSaHN): ethylmalonyl-CoA pathway
Organism: an organism or community that the file does not name
11 reactions and 3 genes.

- 2 Acetyl-CoA ⇌ CoA + Acetoacetyl-CoA in the cytosol. Acetyl-CoA:acetyl-CoA C-acetyltransferase (EC 2.3.1.16, 2.3.1.9), encoded by MAHDIM_08525 or MAHDIM_10125.
- H+ + NADPH + Acetoacetyl-CoA → NADP + (R)-3-Hydroxybutanoyl-CoA in the cytosol. (R)-3-Hydroxybutanoyl-CoA:NADP+ oxidoreductase (EC 1.1.1.36), encoded by MAHDIM_04620.
- 2 H+ + NADPH + Acetoacetyl-CoA → NADP + 3-Hydroxybutanoyl-CoA in the cytosol. (S)-3-Hydroxybutanoyl-CoA:NADP+ oxidoreductase (EC 1.1.1.36), encoded by MAHDIM_04620.
- NAD + M_3_Hydroxybutyryl_CoA ⇌ 2 H+ + NADH + Acetoacetyl-CoA in the cytosol. 3_Hydroxybutyryl_CoA_reductase (EC 1.1.1.36), encoded by MAHDIM_04620.
- Acetyl-CoA + Butyryl-CoA ⇌ CoA + 3-Oxohexanoyl-CoA in the cytosol. butanoyl-CoA:acetyl-CoA C-butanoyltransferase (EC 2.3.1.9, 2.3.1.16), encoded by MAHDIM_08525 or MAHDIM_10125.
- H+ + NADPH + 3-Oxohexanoyl-CoA ⇌ NADP + (R)-Hydroxyhexanoyl-CoA in the cytosol. (3R)-3-Hydroxyacyl-CoA:NADP+ oxidoreductase (EC 1.1.1.36), encoded by MAHDIM_04620.
- NADP + (R)-3-Hydroxyacyl-CoA ⇌ H+ + NADPH + 3-Oxoacyl-CoA in the cytosol. (3R)-3-Hydroxyacyl-CoA:NADP+ oxidoreductase (EC 1.1.1.36), encoded by MAHDIM_04620.
- H+ + NADPH + 3-Oxodecanoyl-CoA ⇌ NADP + (R)-Hydroxydecanoyl-CoA in the cytosol. (3R)-3-Hydroxyacyl-CoA:NADP+ oxidoreductase (EC 1.1.1.36), encoded by MAHDIM_04620.
- H+ + NADPH + 3-Oxododecanoyl-CoA ⇌ NADP + (R)-3-Hydroxydodecanoyl-CoA in the cytosol. (R)-Hydroxyacyl-CoA:NADP oxidoreductase (EC 1.1.1.36), encoded by MAHDIM_04620.
- H+ + NADPH + 3-Oxotetradecanoyl-CoA ⇌ NADP + (R)-3-hydroxytetradecanoyl-coa in the cytosol. (3R)-3-Hydroxyacyl-CoA:NADP+ oxidoreductase (EC 1.1.1.36), encoded by MAHDIM_04620.
- H+ + NADPH + 3-Oxooctanoyl-CoA ⇌ NADP + (R)-Hydroxyoctanoyl-CoA in the cytosol. (3R)-3-Hydroxyacyl-CoA:NADP+ oxidoreductase (EC 1.1.1.36), encoded by MAHDIM_04620.

Genes: MAHDIM_08525, MAHDIM_10125, MAHDIM_04620